Cardiolipin Biosynthesis CL(20:4(5Z,8Z,11Z,14Z)/16:0/20:4(5Z,8Z,11Z,14Z)/18:1(11Z)) (SMP0071992, PW073008)

Organism: Mus musculus
Category: Metabolic

Description:
Cardiolipin (CL) is an important component of the inner mitochondrial membrane where it constitutes about 20% of the total lipid composition. It is essential for the optimal function of numerous enzymes that are involved in mitochondrial energy metabolism (Wikipedia). Cardiolipin biosynthesis occurs mainly in the mitochondria, but there also exists an alternative synthesis route for CDP-diacylglycerol that takes place in the endoplasmic reticulum. This second route may supplement this pathway. All membrane-localized enzymes are coloured dark green in the image. First, dihydroxyacetone phosphate (or glycerone phosphate) from glycolysis is used by the cytosolic enzyme glycerol-3-phosphate dehydrogenase [NAD(+)] to synthesize sn-glycerol 3-phosphate. Second, the mitochondrial outer membrane enzyme glycerol-3-phosphate acyltransferase esterifies an acyl-group to the sn-1 position of sn-glycerol 3-phosphate to form 1-acyl-sn-glycerol 3-phosphate (lysophosphatidic acid or LPA). Third, the enzyme 1-acyl-sn-glycerol-3-phosphate acyltransferase converts LPA into phosphatidic acid (PA or 1,2-diacyl-sn-glycerol 3-phosphate) by esterifying an acyl-group to the sn-2 position of the glycerol backbone. PA is then transferred to the inner mitochondrial membrane to continue cardiolipin synthesis. Fourth, magnesium-dependent phosphatidate cytidylyltransferase catalyzes the conversion of PA into CDP-diacylglycerol. Fifth, CDP-diacylglycerol--glycerol-3-phosphate 3-phosphatidyltransferase synthesizes phosphatidylglycerophosphate (PGP). Sixth, phosphatidylglycerophosphatase and protein-tyrosine phosphatase dephosphorylates PGP to form phosphatidylglycerol (PG). Last, cardiolipin synthase catalyzes the synthesis of cardiolipin by transferring a phosphatidyl group from a second CDP-diacylglycerol to PG. It requires a divalent metal cation cofactor.

Reactions:
1. NADH + Dihydroxyacetone phosphate + Hydrogen Ion => NAD + Glycerol 3-phosphate; catalysed by Glycerol-3-phosphate dehydrogenase [NAD(+)], cytoplasmic (Gpd1)
2. Arachidonyl-CoA + Glycerol 3-phosphate => Coenzyme A + LPA(20:4(5Z,8Z,11Z,14Z)/0:0); catalysed by Glycerol-3-phosphate acyltransferase 1, mitochondrial (Gpam)
3. LPA(20:4(5Z,8Z,11Z,14Z)/0:0) + Palmityl-CoA => Coenzyme A + PA(20:4(5Z,8Z,11Z,14Z)/16:0); catalysed by 1-acyl-sn-glycerol-3-phosphate acyltransferase epsilon (Agpat5)
4. Transport: PA(20:4(5Z,8Z,11Z,14Z)/16:0) [Mitochondrial Outer Membrane] => PA(20:4(5Z,8Z,11Z,14Z)/16:0) [Mitochondrial Inner Membrane]
5. Cytidine triphosphate + PA(20:4(5Z,8Z,11Z,14Z)/16:0) => Pyrophosphate + CDP-DG(20:4(5Z,8Z,11Z,14Z)/16:0); catalysed by Phosphatidate cytidylyltransferase 2 (Cds2); EC 2.7.7.41
6. Glycerol 3-phosphate + CDP-DG(20:4(5Z,8Z,11Z,14Z)/16:0) => Cytidine monophosphate + PGP(20:4(5Z,8Z,11Z,14Z)/16:0); catalysed by CDP-diacylglycerol--glycerol-3-phosphate 3-phosphatidyltransferase, mitochondrial (Pgs1); EC 2.7.8.5
7. Water + PGP(20:4(5Z,8Z,11Z,14Z)/16:0) => PG(20:4(5Z,8Z,11Z,14Z)/16:0) + Phosphate; catalysed by Phosphatidylglycerophosphatase and protein-tyrosine phosphatase 1 (Ptpmt1)
8. CDP-DG(20:4(5Z,8Z,11Z,14Z)/18:1(11Z)) + PG(20:4(5Z,8Z,11Z,14Z)/16:0) => Cytidine monophosphate + CL(20:4(5Z,8Z,11Z,14Z)/16:0/20:4(5Z,8Z,11Z,14Z)/18:1(11Z)); catalysed by Cardiolipin synthase (CMP-forming) (Crls1)

Linked pathways:
Glycolysis via Dihydroxyacetone phosphate

Proteins:
Glycerol-3-phosphate acyltransferase 1, mitochondrial (Gpam, Q61586); Phosphatidylglycerophosphatase and protein-tyrosine phosphatase 1 (Ptpmt1, Q66GT5); CDP-diacylglycerol--glycerol-3-phosphate 3-phosphatidyltransferase, mitochondrial (Pgs1, Q8BHF7); Phosphatidate cytidylyltransferase 2 (Cds2, Q99L43); 1-acyl-sn-glycerol-3-phosphate acyltransferase epsilon (Agpat5, Q9D1E8); Cardiolipin synthase (CMP-forming) (Crls1, Q80ZM8); Glycerol-3-phosphate dehydrogenase [NAD(+)], cytoplasmic (Gpd1, P13707)

Metabolites:
Arachidonyl-CoA; CDP-DG(20:4(5Z,8Z,11Z,14Z)/16:0); CDP-DG(20:4(5Z,8Z,11Z,14Z)/18:1(11Z)); CL(20:4(5Z,8Z,11Z,14Z)/16:0/20:4(5Z,8Z,11Z,14Z)/18:1(11Z)); Coenzyme A; Cytidine monophosphate; Cytidine triphosphate; Dihydroxyacetone phosphate; Glycerol 3-phosphate; Hydrogen Ion; LPA(20:4(5Z,8Z,11Z,14Z)/0:0); NAD; NADH; PA(20:4(5Z,8Z,11Z,14Z)/16:0); PG(20:4(5Z,8Z,11Z,14Z)/16:0); PGP(20:4(5Z,8Z,11Z,14Z)/16:0); Palmityl-CoA; Phosphate; Pyrophosphate; Water